One subsystem of AGORA2 Escherichia coli KTE175, a genome-scale metabolic model of Escherichia coli KTE175, version 2.01: 14 reactions and 21 genes.

- S-Alkyl-L-cysteine S-oxide ⇌ 2-aminoacrylic acid + Alkyl sulfenate in the cytosol. S-Alkyl-L-cysteine S-oxide alkyl-sulfenate-lyase, encoded by A135_RS04960 or WP_000763931.1.
- Menaquinol 8 + Phosphoadenosine phosphosulfate → 2 H+ + Menaquinone 8 + adenosine 3,5-bismonophosphate(4-) + Sulfite in the cytosol. Adenosine phosphosulfate reductase (Menaquinol) (EC 1.8.4.8), encoded by 1181725.3.3739_12.peg.
- alpha-D-Glucosyl-1,6-alpha-D-glucosyl-1,6-alpha-D-glucosyl-1,3-1-O- alkyl-2-O-acylglycerol + Phosphoadenosine phosphosulfate ⇌ 6-Sulfo-alpha-D-glucosyl-1,6-alpha-D-glucosyl-1,6-alpha-D-glucosyl- 1,3-1-O-alkyl-2-O-acylglycerol + H+ + adenosine 3,5-bismonophosphate(4-) in the cytosol. 3-Phosphoadenylylsulfate:triglucosyl-1-O-alkyl-2-O-acylglycerol 6-sulfotransferase, encoded by WP_000459860.1.
- 5 H+ + 3 NADPH + Sulfite → 3 H2O + Hydrogen sulfide + 3 NADP+ in the cytosol. sulfite reductase (NADPH2) (EC 1.8.1.2), encoded by 1181725.3.3740_14.peg or 1181725.3.3741_15.peg.
- hydrogen cyanide + thiosulfate(2-) ⇌ H+ + Sulfite + thiocyanate in the cytosol. Thiosulfate Sulfurtransferase (EC 2.8.1.1), encoded by A135_RS02910. MetaNetX MNXR68599.
- 2 Aryl thiol + Hydroperoxide ⇌ H2O + alcohol + Oxidized thiol-containing reductant (R-S-S-R) in the cytosol. thiol-containing-reductant:hydroperoxide oxidoreductase, encoded by WP_001068682.1.
- Acetoacetate + Coenzyme M + NADP+ ⇌ CO2 + NADPH + 2-(2-Oxopropylthio)ethanesulfonate in the cytosol. 2-mercaptoethanesulfonate,acetoacetate:NADP+ oxidoreductase, encoded by WP_001385255.1.
- H2O + S-Methyl-3-phospho-1-thio-D-glycerate ⇌ H+ + S-Methyl-1-thio-D-glycerate + phosphate in the cytosol. S-Methyl-3-phospho-1-thio-D-glycerate phosphohydrolase, encoded by WP_001031711.1 or A135_RS03105.
- phosphate + Sulfoacetaldehyde → Acetyl phosphate + H+ + Sulfite in the cytosol. Sulfoacetaldehyde acetyltransferase (EC 2.3.3.15), encoded by WP_001285909.1 or A135_RS19570.
- ATP + GTP + H2O + sulfate → 5-adenylyl sulfate(2-) + GDP + phosphate + Diphosphate in the cytosol. Sulfate adenyltransferase (EC 2.7.7.4), encoded by (WP_000372392.1 or A135_RS06765) and A135_RS06770. MetaNetX MNXR69878.
- 2-Oxoglutarate + O2 + Taurine → Aminoacetaldehyde + CO2 + H+ + Sulfite + Succinate in the cytosol. Taurine dioxygenase (EC 1.14.11.17), encoded by A135_RS19445. MetaNetX MNXR69939.
- Reduced FMN + O2 + Taurine → Aminoacetaldehyde + FMN + H2O + H+ + Sulfite in the cytosol. FMN-dependent monooxygenase taurine, encoded by A135_RS16790 or WP_000055987.1. MetaNetX MNXR82821.
- H2O + Phosphoadenosine phosphosulfate + Reduced thioredoxin → AMP + 2 H+ + phosphate + Sulfite + Oxidized thioredoxin in the cytosol. AMP,sulfite:thioredoxin-disulfide oxidoreductase(adenosine-5-phosphosulfate-forming) (EC 1.8.4.10), encoded by unknown gene and A135_RS06750. MetaNetX MNXR81713.
- H+ + NADPH + Oxidized thioredoxin ⇌ NADP+ + Reduced thioredoxin in the cytosol. Thioredoxin reductase (EC 1.8.1.9), encoded by A135_RS17005. MetaNetX MNXR84310.

Subsystem: Sulfur metabolism